Nucleotide Salvage Pathway in an organism or community that the file does not name
Subsystem of Eramosum.tcds.top3.gramPosN.cim8.manual (NoraBeier/cAAMsGEMs_of_SIHUMIx), a genome-scale metabolic model of an organism or community that the file does not name. It holds 66 reactions and 60 genes.
The model file names no subsystems; reactions are grouped by the subsystem or pathway that their identifiers have in BiGG, VMH, KEGG or MetaCyc, so a group may be only a fragment of its pathway.

- AMP + ATP <=> 2 ADP in the cytosol. Adenylate kinase (EC 2.7.4.3), encoded by lcl_CP036346_1_prot_QMW75740_1_2698.
- ATP => CAMP + Diphosphate in the cytosol. Adenylate cyclase (EC 4.6.1.1), encoded by lcl_CP036346_1_prot_QMW73834_1_721.
- CAMP + H2O => AMP + H+ in the cytosol. 3',5'-cyclic-nucleotide phosphodiesterase (EC 3.1.4.17, 3.1.4.53), encoded by lcl_CP036346_1_prot_QMW73876_1_763 or lcl_CP036346_1_prot_QMW75414_1_2366.
- ADPribose + H2O => AMP + 2 H+ + Alpha-D-Ribose 5-phosphate in the cytosol. ADPribose diphosphatase (EC 3.6.1.13), encoded by lcl_CP036346_1_prot_QMW74329_1_1245 or lcl_CP036346_1_prot_QMW74413_1_1330.
- ATP + H2O + H+ => ITP + Ammonium in the cytosol. ATP amine hydrolysis (spontaneous) (EC 3.5.4.17, 3.5.4.18), spontaneous (no gene).
- Cytidine + H2O + H+ => Ammonium + Uridine in the cytosol. Cytidine deaminase (EC 3.5.4.5), encoded by lcl_CP036346_1_prot_QMW75111_1_2055.
- Phosphate + Uridine <=> Alpha-D-Ribose 1-phosphate + Uracil in the cytosol. Pyrimidine-nucleoside phosphorylase (uracil) (EC 2.4.2.2, 2.4.2.3), encoded by lcl_CP036346_1_prot_QMW75086_1_2029.
- Adenosine + Phosphate <=> Adenine + Alpha-D-Ribose 1-phosphate in the cytosol. Purine-nucleoside phosphorylase (Adenosine) (EC 2.4.2.1), encoded by lcl_CP036346_1_prot_QMW73578_1_454.
- Adenine + 5-Phospho-alpha-D-ribose 1-diphosphate => AMP + Diphosphate in the cytosol. Adenine phosphoribosyltransferase (EC 2.4.2.7, 2.4.2.8), encoded by lcl_CP036346_1_prot_QMW74478_1_1399.
- Deoxyadenosine + Phosphate <=> 2-Deoxy-D-ribose 1-phosphate + Adenine in the cytosol. Purine-nucleoside phosphorylase (Deoxyadenosine) (EC 2.4.2.1), encoded by lcl_CP036346_1_prot_QMW73578_1_454.
- Deoxyuridine + Phosphate <=> 2-Deoxy-D-ribose 1-phosphate + Uracil in the cytosol. Deoxyuridine phosphorylase (EC 2.4.2.1, 2.4.2.2, 2.4.2.3, 2.4.2.4), encoded by lcl_CP036346_1_prot_QMW73578_1_454 or lcl_CP036346_1_prot_QMW75086_1_2029.
- Deoxyguanosine + Phosphate <=> 2-Deoxy-D-ribose 1-phosphate + Guanine in the cytosol. Purine-nucleoside phosphorylase (Deoxyguanosine) (EC 2.4.2.1, 2.4.2.4), encoded by lcl_CP036346_1_prot_QMW73578_1_454.
- Deoxyinosine + Phosphate <=> 2-Deoxy-D-ribose 1-phosphate + Hypoxanthine in the cytosol. Purine-nucleoside phosphorylase (Deoxyinosine) (EC 2.4.2.1, 2.4.2.4), encoded by lcl_CP036346_1_prot_QMW73578_1_454.
- Phosphate + Thymidine <=> 2-Deoxy-D-ribose 1-phosphate + Thymine in the cytosol. Thymidine phosphorylase (EC 2.4.2.2, 2.4.2.4), encoded by lcl_CP036346_1_prot_QMW75086_1_2029.
- Hypoxanthine + 5-Phospho-alpha-D-ribose 1-diphosphate => IMP + Diphosphate in the cytosol. Hypoxanthine phosphoribosyltransferase (Hypoxanthine) (EC 2.4.2.8), encoded by lcl_CP036346_1_prot_QMW73438_1_311.
- Inosine + Phosphate <=> Hypoxanthine + Alpha-D-Ribose 1-phosphate in the cytosol. Purine-nucleoside phosphorylase (Inosine) (EC 2.4.2.1, 2.4.2.15), encoded by lcl_CP036346_1_prot_QMW73578_1_454.
- Guanosine + Phosphate <=> Guanine + Alpha-D-Ribose 1-phosphate in the cytosol. Purine-nucleoside phosphorylase (Guanosine) (EC 2.4.2.1, 2.4.2.15), encoded by lcl_CP036346_1_prot_QMW73578_1_454.
- Guanine + 5-Phospho-alpha-D-ribose 1-diphosphate => GMP + Diphosphate in the cytosol. Guanine phosphoribosyltransferase (EC 2.4.2.22, 2.4.2.7, 2.4.2.8), encoded by lcl_CP036346_1_prot_QMW73438_1_311.
- ATP + GMP <=> ADP + GDP in the cytosol. Guanylate kinase (GMP:ATP) (EC 2.7.4.8), encoded by lcl_CP036346_1_prot_QMW73878_1_767.
- Phosphate + Xanthosine <=> Alpha-D-Ribose 1-phosphate + Xanthine in the cytosol. Purine-nucleoside phosphorylase (Xanthosine) (EC 2.4.2.-, 2.4.2.1), encoded by lcl_CP036346_1_prot_QMW73578_1_454.
- 5-Phospho-alpha-D-ribose 1-diphosphate + Xanthine => Diphosphate + Xanthosine 5'-phosphate in the cytosol. Xanthine phosphoribosyltransferase (EC 2.4.2.22, 2.4.2.8), encoded by lcl_CP036346_1_prot_QMW74506_1_1428.
- 5-Phospho-alpha-D-ribose 1-diphosphate + Uracil => Diphosphate + UMP in the cytosol. Uracil phosphoribosyltransferase (EC 2.4.2.9), encoded by lcl_CP036346_1_prot_QMW73249_1_115.
- ATP + UMP <=> ADP + UDP in the cytosol. UMP kinase (EC 2.7.4.14, 2.7.4.22, 2.7.4.4), encoded by lcl_CP036346_1_prot_QMW74058_1_962 or lcl_CP036346_1_prot_QMW74526_1_1448.
- ATP + Uridine => ADP + H+ + UMP in the cytosol. Uridine kinase  ATPUridine (EC 2.7.1.213, 2.7.1.48), encoded by lcl_CP036346_1_prot_QMW74427_1_1344.
- GTP + Uridine => GDP + H+ + UMP in the cytosol. Uridine kinase (GTP:Uridine) (EC 2.7.1.48), encoded by lcl_CP036346_1_prot_QMW74427_1_1344.
- ATP + Cytidine => ADP + CMP + H+ in the cytosol. ATP:cytidine 5'-phosphotransferase (EC 2.7.1.213, 2.7.1.48), encoded by lcl_CP036346_1_prot_QMW74427_1_1344.
- Cytidine + GTP => CMP + GDP + H+ in the cytosol. Cytidine kinase (GTP) (EC 2.7.1.213, 2.7.1.48), encoded by lcl_CP036346_1_prot_QMW74427_1_1344.
- ATP + CMP <=> ADP + CDP in the cytosol. Cytidylate kinase (CMP) (EC 2.7.4.14, 2.7.4.25), encoded by lcl_CP036346_1_prot_QMW74058_1_962.
- CDP + H+ + Phosphoenolpyruvate => CTP + Pyruvate in the cytosol. Pyruvate kinase(4) (EC 2.7.1.40), encoded by lcl_CP036346_1_prot_QMW74116_1_1021.
- CTP + H2O => CMP + H+ + Diphosphate in the cytosol. Nucleoside triphosphate pyrophosphorylase (ctp) (EC 3.6.1.65, 3.6.1.8, 3.6.1.9), encoded by lcl_CP036346_1_prot_QMW74171_1_1078 or lcl_CP036346_1_prot_QMW74955_1_1896.
- CTP + Reduced thioredoxin => DCTP + H2O + Oxidized thioredoxin in the cytosol. Ribonucleoside triphosphate reductase  CTP (EC 1.17.4.2), encoded by lcl_CP036346_1_prot_QMW73390_1_261 or lcl_CP036346_1_prot_QMW75271_1_2217 or lcl_CP036346_1_prot_QMW75492_1_2445.
- DCTP + H2O => DCMP + H+ + Diphosphate in the cytosol. Nucleoside triphosphate pyrophosphorylase (dctp) (EC 3.6.1.12, 3.6.1.65, 3.6.1.9), encoded by lcl_CP036346_1_prot_QMW74171_1_1078 or lcl_CP036346_1_prot_QMW74955_1_1896.
- ATP + DCMP <=> ADP + DCDP in the cytosol. Cytidylate kinase (dCMP) (EC 2.7.4.13, 2.7.4.14, 2.7.4.25), encoded by lcl_CP036346_1_prot_QMW74058_1_962.
- CTP + Flavodoxin (reduced) - obsolete => DCTP + Flavodoxin (oxidized) - obsolete + H2O in the cytosol. Ribonucleoside-triphosphate reductase (CTP) (flavodoxin), encoded by lcl_CP036346_1_prot_QMW73391_1_262 or (lcl_CP036346_1_prot_QMW73391_1_262 and lcl_CP036346_1_prot_QMW73392_1_263).
- CDP + Reduced thioredoxin => DCDP + H2O + Oxidized thioredoxin in the cytosol. Ribonucleoside-diphosphate reductase (CDP) (EC 1.17.4.1), encoded by lcl_CP036346_1_prot_QMW74730_1_1665 or lcl_CP036346_1_prot_QMW75271_1_2217 or (lcl_CP036346_1_prot_QMW74221_1_1132 and lcl_CP036346_1_prot_QMW74222_1_1133).
- ATP + DAMP <=> ADP + DADP in the cytosol. Deoxyadenylate kinase (EC 2.7.4.11, 2.7.4.13, 2.7.4.3), encoded by lcl_CP036346_1_prot_QMW75740_1_2698.
- Deoxycytidine + H2O + H+ => Deoxyuridine + Ammonium in the cytosol. Deoxycytidine deaminase (EC 3.5.4.5), encoded by lcl_CP036346_1_prot_QMW75111_1_2055.
- ATP + Deoxyuridine => ADP + DUMP + H+ in the cytosol. Deoxyuridine kinase (ATP:Deoxyuridine) (EC 2.7.1.145, 2.7.1.21), encoded by lcl_CP036346_1_prot_QMW73422_1_294.
- DUMP + 5,10-Methylenetetrahydrofolate => 7,8-Dihydrofolate + DTMP in the cytosol. Thymidylate synthase (EC 2.1.1.45), encoded by lcl_CP036346_1_prot_QMW74284_1_1197.
- ATP + DTMP <=> ADP + DTDP in the cytosol. DTMP kinase (EC 2.7.4.12, 2.7.4.13, 2.7.4.9), encoded by lcl_CP036346_1_prot_QMW73167_1_33.
- ATP + DUMP <=> ADP + DUDP in the cytosol. Uridylate kinase (dUMP) (EC 2.7.4.13, 2.7.4.4, 2.7.4.9), encoded by lcl_CP036346_1_prot_QMW73734_1_615 or lcl_CP036346_1_prot_QMW74526_1_1448.
- 2 GTP => Cyclic diguanosine monophosphate + 2 Diphosphate in the cytosol. Diguanylate cyclase, encoded by lcl_CP036346_1_prot_QMW73417_1_289 or lcl_CP036346_1_prot_QMW73508_1_382 or lcl_CP036346_1_prot_QMW74048_1_952 or lcl_CP036346_1_prot_QMW74247_1_1159 or lcl_CP036346_1_prot_QMW74299_1_1212 or lcl_CP036346_1_prot_QMW74951_1_1892 or lcl_CP036346_1_prot_QMW74973_1_1914 or lcl_CP036346_1_prot_QMW75039_1_1980 or lcl_CP036346_1_prot_QMW75205_1_2150 or lcl_CP036346_1_prot_QMW75332_1_2281 or lcl_CP036346_1_prot_QMW75571_1_2526 or lcl_CP036346_1_prot_QMW75619_1_2576 or lcl_CP036346_1_prot_QMW75622_1_2580 or lcl_CP036346_1_prot_QMW75968_1_2936 or lcl_CP036346_1_prot_QMW75991_1_2961.
- GTP + H2O + H+ => Ammonium + XTP in the cytosol. GTP amine hydrolysis (spontaneous), spontaneous (no gene).
- GTP => 3',5'-Cyclic GMP + Diphosphate in the cytosol. Guanylate cyclase (EC 4.6.1.1, 4.6.1.2), encoded by lcl_CP036346_1_prot_QMW73706_1_585 or lcl_CP036346_1_prot_QMW75535_1_2488.
- 3',5'-Cyclic GMP + H2O => GMP + H+ in the cytosol. 3',5'-cyclic-nucleotide phosphodiesterase (EC 3.1.4.17, 3.1.4.35), encoded by lcl_CP036346_1_prot_QMW73600_1_476 or lcl_CP036346_1_prot_QMW73876_1_763 or lcl_CP036346_1_prot_QMW75535_1_2488.
- 5-Phosphoguanylyl(3->5)guanosine + H2O => 2 GMP + H+ in the cytosol. Linear diguanylate phosphodiesterase, encoded by lcl_CP036346_1_prot_QMW73185_1_51.
- ATP + H+ + Nicotinate D-ribonucleotide <=> Deamino-NAD+ + Diphosphate in the cytosol. Nicotinate-nucleotide adenylyltransferase (EC 2.7.7.1, 2.7.7.18), encoded by lcl_CP036346_1_prot_QMW74608_1_1532.
- GTP + H2O => GDP + H+ + Phosphate in the cytosol. Nucleoside-triphosphatase (GTP) (EC 3.6.1.15, 3.6.1.5, 3.6.5.1, 3.6.5.2, 3.6.5.3, 3.6.5.4, 3.6.5.5, 3.6.5.6), encoded by lcl_CP036346_1_prot_QMW73649_1_526 or lcl_CP036346_1_prot_QMW74537_1_1460 or lcl_CP036346_1_prot_QMW75297_1_2246 or lcl_CP036346_1_prot_QMW75768_1_2726 or (lcl_CP036346_1_prot_QMW74553_1_1476 and lcl_CP036346_1_prot_QMW75767_1_2725 and lcl_CP036346_1_prot_QMW75768_1_2726).
- GTP + H2O => GMP + H+ + Diphosphate in the cytosol. Nucleoside triphosphate pyrophosphorylase (gtp) (EC 3.6.1.-, 3.6.1.8, 3.6.1.9), encoded by lcl_CP036346_1_prot_QMW74171_1_1078.
- DTTP + H2O => DTMP + H+ + Diphosphate in the cytosol. Nucleoside triphosphate pyrophosphorylase (dttp) (EC 3.6.1.19, 3.6.1.9), encoded by lcl_CP036346_1_prot_QMW74438_1_1355.
- H+ + Phosphoenolpyruvate + UDP => Pyruvate + UTP in the cytosol. Pyruvate kinase(2) (EC 2.7.1.40), encoded by lcl_CP036346_1_prot_QMW74116_1_1021.
- H2O + UTP => H+ + Diphosphate + UMP in the cytosol. Nucleoside triphosphate pyrophosphorylase (utp) (EC 3.6.1.8, 3.6.1.9), encoded by lcl_CP036346_1_prot_QMW74438_1_1355.
- Reduced thioredoxin + UTP => DUTP + H2O + Oxidized thioredoxin in the cytosol. Ribonucleoside triphosphate reductase  UTP (EC 1.17.4.2), encoded by lcl_CP036346_1_prot_QMW73390_1_261 or lcl_CP036346_1_prot_QMW75271_1_2217 or lcl_CP036346_1_prot_QMW75492_1_2445.
- Flavodoxin (reduced) - obsolete + UTP => DUTP + Flavodoxin (oxidized) - obsolete + H2O in the cytosol. Ribonucleoside-triphosphate reductase (UTP) (flavodoxin), encoded by lcl_CP036346_1_prot_QMW73391_1_262 or (lcl_CP036346_1_prot_QMW73391_1_262 and lcl_CP036346_1_prot_QMW73392_1_263).
- GDP + H+ + Phosphoenolpyruvate => GTP + Pyruvate in the cytosol. Pyruvate kinase(3) (EC 2.7.1.40), encoded by lcl_CP036346_1_prot_QMW74116_1_1021.
- ADP + Reduced thioredoxin => DADP + H2O + Oxidized thioredoxin in the cytosol. Ribonucleoside-diphosphate reductase (ADP) (EC 1.17.4.1), encoded by lcl_CP036346_1_prot_QMW74730_1_1665 or lcl_CP036346_1_prot_QMW75271_1_2217 or (lcl_CP036346_1_prot_QMW74221_1_1132 and lcl_CP036346_1_prot_QMW74222_1_1133).
- GDP + Reduced thioredoxin => DGDP + H2O + Oxidized thioredoxin in the cytosol. Ribonucleoside-diphosphate reductase (GDP) (EC 1.17.4.1), encoded by lcl_CP036346_1_prot_QMW74730_1_1665 or lcl_CP036346_1_prot_QMW75271_1_2217 or (lcl_CP036346_1_prot_QMW74221_1_1132 and lcl_CP036346_1_prot_QMW74222_1_1133).
- ATP + DGMP <=> ADP + DGDP in the cytosol. Deoxyguanylate kinase (dGMP:ATP) (EC 2.7.4.12, 2.7.4.13, 2.7.4.8), encoded by lcl_CP036346_1_prot_QMW73878_1_767.
- Reduced thioredoxin + UDP => DUDP + H2O + Oxidized thioredoxin in the cytosol. Ribonucleoside-diphosphate reductase (UDP) (EC 1.17.4.1), encoded by lcl_CP036346_1_prot_QMW74730_1_1665 or lcl_CP036346_1_prot_QMW75271_1_2217 or (lcl_CP036346_1_prot_QMW74221_1_1132 and lcl_CP036346_1_prot_QMW74222_1_1133).
- ATP + Reduced thioredoxin => DATP + H2O + Oxidized thioredoxin in the cytosol. Ribonucleoside triphosphate reductase  ATP (EC 1.17.4.2), encoded by lcl_CP036346_1_prot_QMW73390_1_261 or lcl_CP036346_1_prot_QMW75271_1_2217 or lcl_CP036346_1_prot_QMW75492_1_2445.
- ATP + Flavodoxin (reduced) - obsolete => DATP + Flavodoxin (oxidized) - obsolete + H2O in the cytosol. Ribonucleoside-triphosphate reductase (ATP) (flavodoxin), encoded by lcl_CP036346_1_prot_QMW73391_1_262 or (lcl_CP036346_1_prot_QMW73391_1_262 and lcl_CP036346_1_prot_QMW73392_1_263).
- GTP + Reduced thioredoxin => DGTP + H2O + Oxidized thioredoxin in the cytosol. Ribonucleoside triphosphate reductase  GTP (EC 1.17.4.2), encoded by lcl_CP036346_1_prot_QMW73390_1_261 or lcl_CP036346_1_prot_QMW75271_1_2217 or lcl_CP036346_1_prot_QMW75492_1_2445.
- DGTP + H2O => DGMP + H+ + Diphosphate in the cytosol. Nucleoside triphosphate pyrophosphorylase (dgtp) (EC 3.6.1.-, 3.6.1.19, 3.6.1.9), encoded by lcl_CP036346_1_prot_QMW74171_1_1078.
- DGTP + H2O => Deoxyguanosine + Inorganic triphosphate in the cytosol. Nucleoside triphosphate tripolyhydrolase (EC 3.1.5.1), encoded by lcl_CP036346_1_prot_QMW74985_1_1926.
- Flavodoxin (reduced) - obsolete + GTP => DGTP + Flavodoxin (oxidized) - obsolete + H2O in the cytosol. Ribonucleoside-triphosphate reductase (GTP) (flavodoxin), encoded by lcl_CP036346_1_prot_QMW73391_1_262 or (lcl_CP036346_1_prot_QMW73391_1_262 and lcl_CP036346_1_prot_QMW73392_1_263).
- ATP + Thymidine => ADP + DTMP + H+ in the cytosol. Thymidine kinase (ATP:thymidine) (EC 2.7.1.145, 2.7.1.21), encoded by lcl_CP036346_1_prot_QMW73422_1_294.

Genes: lcl_CP036346_1_prot_QMW75740_1_2698, lcl_CP036346_1_prot_QMW73834_1_721, lcl_CP036346_1_prot_QMW74329_1_1245, lcl_CP036346_1_prot_QMW74413_1_1330, lcl_CP036346_1_prot_QMW74478_1_1399, lcl_CP036346_1_prot_QMW75111_1_2055, lcl_CP036346_1_prot_QMW74427_1_1344, lcl_CP036346_1_prot_QMW74058_1_962, lcl_CP036346_1_prot_QMW73878_1_767, lcl_CP036346_1_prot_QMW73417_1_289, lcl_CP036346_1_prot_QMW73508_1_382, lcl_CP036346_1_prot_QMW74048_1_952, lcl_CP036346_1_prot_QMW74247_1_1159, lcl_CP036346_1_prot_QMW74299_1_1212, lcl_CP036346_1_prot_QMW74951_1_1892, lcl_CP036346_1_prot_QMW74973_1_1914, lcl_CP036346_1_prot_QMW75039_1_1980, lcl_CP036346_1_prot_QMW75205_1_2150, lcl_CP036346_1_prot_QMW75332_1_2281, lcl_CP036346_1_prot_QMW75571_1_2526, lcl_CP036346_1_prot_QMW75619_1_2576, lcl_CP036346_1_prot_QMW75622_1_2580, lcl_CP036346_1_prot_QMW75968_1_2936, lcl_CP036346_1_prot_QMW75991_1_2961, lcl_CP036346_1_prot_QMW73167_1_33, lcl_CP036346_1_prot_QMW73422_1_294, lcl_CP036346_1_prot_QMW73578_1_454, lcl_CP036346_1_prot_QMW75086_1_2029, lcl_CP036346_1_prot_QMW73706_1_585, lcl_CP036346_1_prot_QMW75535_1_2488, lcl_CP036346_1_prot_QMW73438_1_311, lcl_CP036346_1_prot_QMW73185_1_51, lcl_CP036346_1_prot_QMW74608_1_1532, lcl_CP036346_1_prot_QMW73649_1_526, lcl_CP036346_1_prot_QMW74537_1_1460, lcl_CP036346_1_prot_QMW75297_1_2246, lcl_CP036346_1_prot_QMW75768_1_2726, lcl_CP036346_1_prot_QMW74553_1_1476, lcl_CP036346_1_prot_QMW75767_1_2725, lcl_CP036346_1_prot_QMW74171_1_1078, lcl_CP036346_1_prot_QMW74955_1_1896, lcl_CP036346_1_prot_QMW74438_1_1355, lcl_CP036346_1_prot_QMW74985_1_1926, lcl_CP036346_1_prot_QMW73876_1_763, lcl_CP036346_1_prot_QMW75414_1_2366, lcl_CP036346_1_prot_QMW73600_1_476, lcl_CP036346_1_prot_QMW74116_1_1021, lcl_CP036346_1_prot_QMW74730_1_1665, lcl_CP036346_1_prot_QMW75271_1_2217, lcl_CP036346_1_prot_QMW74221_1_1132, lcl_CP036346_1_prot_QMW74222_1_1133, lcl_CP036346_1_prot_QMW73390_1_261, lcl_CP036346_1_prot_QMW75492_1_2445, lcl_CP036346_1_prot_QMW73391_1_262, lcl_CP036346_1_prot_QMW73392_1_263, lcl_CP036346_1_prot_QMW74284_1_1197, lcl_CP036346_1_prot_QMW74526_1_1448, lcl_CP036346_1_prot_QMW73249_1_115, lcl_CP036346_1_prot_QMW73734_1_615, lcl_CP036346_1_prot_QMW74506_1_1428